Transport, periplasmatic in Escherichia coli KTE60 (part 4 of 5)
Subsystem of AGORA2 Escherichia coli KTE60, a genome-scale metabolic model of Escherichia coli KTE60, version 2.01. It holds 1138 reactions.

680. Ketoprofen (2-(3-Benzoylphenyl)Propionic Acid) diffusion extracellular to periplasm
   Ketoprofen (2-(3-Benzoylphenyl)Propionic Acid) [extracellular space] <-> Ketoprofen (2-(3-Benzoylphenyl)Propionic Acid) [periplasm]

681. potassium diffusion extracellular to periplasm
   potassium [extracellular space] <-> potassium [periplasm]

682. potassium transport via uniport reversible (facilitated diffusion), periplasmatic
   potassium [periplasm] <-> potassium [cytosol]

683. potassium proton antiporter irreversible, periplasmatic
   H+ [periplasm] + potassium [cytosol] -> H+ [cytosol] + potassium [periplasm]

684. Lactulose diffusion extracellular to periplasm
   Lactulose [extracellular space] <-> Lactulose [periplasm]

685. Lactulose transport via proton symport, periplasmatic
   H+ [periplasm] + Lactulose [periplasm] <-> H+ [cytosol] + Lactulose [cytosol]

686. D-lactate diffusion extracellular to periplasm
   D-lactate [extracellular space] <-> D-lactate [periplasm]

687. D-Lactate Transport via Proton Symport, periplasmatic
   H+ [periplasm] + D-lactate [periplasm] <-> H+ [cytosol] + D-lactate [cytosol]

688. L-lactate diffusion extracellular to periplasm
   L-lactate [extracellular space] <-> L-lactate [periplasm]

689. L-Lactate Reversible Transport via Proton Symport, periplasmatic
   H+ [periplasm] + L-lactate [periplasm] <-> H+ [cytosol] + L-lactate [cytosol]

690. Lactose diffusion extracellular to periplasm
   Lactose [extracellular space] <-> Lactose [periplasm]

691. lactose transport via ABC system (import), periplasmatic
   ATP [cytosol] + H2O [cytosol] + Lactose [periplasm] -> ADP [cytosol] + H+ [cytosol] + Lactose [cytosol] + phosphate [cytosol]

692. Lactose transport via proton symport, periplasmatic
   H+ [periplasm] + Lactose [periplasm] <-> H+ [cytosol] + Lactose [cytosol]

693. L-cysteate(1-) diffusion extracellular to periplasm
   L-cysteate(1-) [extracellular space] <-> L-cysteate(1-) [periplasm]

694. L-cysteate transport via ABC system, periplasmatic
   L-cysteate(1-) [periplasm] + ATP [cytosol] + H2O [cytosol] -> L-cysteate(1-) [cytosol] + ADP [cytosol] + H+ [cytosol] + phosphate [cytosol]

695. L-leucine diffusion extracellular to periplasm
   L-leucine [extracellular space] <-> L-leucine [periplasm]

696. L-leucine transport via ABC system, periplasmatic
   ATP [cytosol] + H2O [cytosol] + L-leucine [periplasm] -> ADP [cytosol] + H+ [cytosol] + L-leucine [cytosol] + phosphate [cytosol]

697. L-leucine reversible transport via proton symport, periplasmatic
   H+ [periplasm] + L-leucine [periplasm] <-> H+ [cytosol] + L-leucine [cytosol]

698. beta-glucuronidase reaction product export Losartan-E3174/ losartan-M6, periplasmatic
   Losartan-E3174/ losartan-M6 [cytosol] -> Losartan-E3174/ losartan-M6 [periplasm]

699. Losartan-E3174/ losartan-M6 diffusion extracellular to periplasm
   Losartan-E3174/ losartan-M6 [extracellular space] <-> Losartan-E3174/ losartan-M6 [periplasm]

700. Losartan-N1-glucuronide diffusion extracellular to periplasm
   Losartan-N1-glucuronide [extracellular space] <-> Losartan-N1-glucuronide [periplasm]

701. Glucuronate transport in via proton symport Losartan-N1-glucuronide, periplasmatic
   H+ [periplasm] + Losartan-N1-glucuronide [periplasm] -> H+ [cytosol] + Losartan-N1-glucuronide [cytosol]

702. Losartan-M4 (glucuronide derivative) diffusion extracellular to periplasm
   Losartan-M4 (glucuronide derivative) [extracellular space] <-> Losartan-M4 (glucuronide derivative) [periplasm]

703. Glucuronate transport in via proton symport Losartan-M4 (glucuronide derivative), periplasmatic
   H+ [periplasm] + Losartan-M4 (glucuronide derivative) [periplasm] -> H+ [cytosol] + Losartan-M4 (glucuronide derivative) [cytosol]

704. Losartan-N2-glucuronide / Losartan-M7 diffusion extracellular to periplasm
   Losartan-N2-glucuronide / Losartan-M7 [extracellular space] <-> Losartan-N2-glucuronide / Losartan-M7 [periplasm]

705. Glucuronate transport in via proton symport Losartan-N2-glucuronide / Losartan-M7, periplasmatic
   H+ [periplasm] + Losartan-N2-glucuronide / Losartan-M7 [periplasm] -> H+ [cytosol] + Losartan-N2-glucuronide / Losartan-M7 [cytosol]

706. beta-glucuronidase reaction product export Losartan, periplasmatic
   Losartan [cytosol] -> Losartan [periplasm]

707. Losartan diffusion extracellular to periplasm
   Losartan [extracellular space] <-> Losartan [periplasm]

708. Glycodeoxycholic Acid diffusion extracellular to periplasm
   Glycodeoxycholic Acid [extracellular space] <-> Glycodeoxycholic Acid [periplasm]

709. Maltohexaose diffusion extracellular to periplasm
   Maltohexaose [extracellular space] <-> Maltohexaose [periplasm]

710. maltohexaose transport via ABC system, periplasmatic
   ATP [cytosol] + H2O [cytosol] + Maltohexaose [periplasm] -> ADP [cytosol] + H+ [cytosol] + Maltohexaose [cytosol] + phosphate [cytosol]

711. maltotriose diffusion extracellular to periplasm
   maltotriose [extracellular space] <-> maltotriose [periplasm]

712. Maltotriose transport via ABC system, periplasmatic, EC 3.6.3
   ATP [cytosol] + H2O [cytosol] + maltotriose [periplasm] -> ADP [cytosol] + H+ [cytosol] + maltotriose [cytosol] + phosphate [cytosol]

713. Maltose diffusion extracellular to periplasm
   Maltose [extracellular space] <-> Maltose [periplasm]

714. maltose transport via ABC system, periplasmatic, EC 3.6.3.19
   ATP [cytosol] + H2O [cytosol] + Maltose [periplasm] -> ADP [cytosol] + H+ [cytosol] + Maltose [cytosol] + phosphate [cytosol]

715. maltose transport via PEP:Pyr PTS, periplasmatic
   Maltose [periplasm] + Phosphoenolpyruvate [cytosol] -> Maltose 6-phosphate [cytosol] + Pyruvate [cytosol]

716. (S)-malate(2-) diffusion extracellular to periplasm
   L-malate [extracellular space] <-> L-malate [periplasm]

717. Malate transport via proton symport (2 H), periplasmatic
   2 H+ [periplasm] + L-malate [periplasm] -> 2 H+ [cytosol] + L-malate [cytosol]

718. L-malate reversible transport via proton symport, periplasmatic
   H+ [periplasm] + L-malate [periplasm] <-> H+ [cytosol] + L-malate [cytosol]

719. D-Mannose 6-phosphate diffusion extracellular to periplasm
   D-Mannose 6-phosphate [extracellular space] <-> D-Mannose 6-phosphate [periplasm]

720. Mannose-6-phosphate transport via phosphate antiport, periplasmatic
   D-Mannose 6-phosphate [periplasm] + 2 phosphate [cytosol] -> D-Mannose 6-phosphate [cytosol] + 2 phosphate [periplasm]

721. mannotriose (beta-1,4) diffusion extracellular to periplasm
   mannotriose (beta-1,4) [extracellular space] <-> mannotriose (beta-1,4) [periplasm]

722. mannotriose transport via ABC transporter, periplasmatic
   ATP [cytosol] + H2O [cytosol] + mannotriose (beta-1,4) [periplasm] -> ADP [cytosol] + H+ [cytosol] + mannotriose (beta-1,4) [cytosol] + phosphate [cytosol]

723. D-Mannose diffusion extracellular to periplasm
   D-Mannose [extracellular space] <-> D-Mannose [periplasm]

724. mannose transport via ABC transporter, periplasmatic
   ATP [cytosol] + H2O [cytosol] + D-Mannose [periplasm] -> ADP [cytosol] + H+ [cytosol] + D-Mannose [cytosol] + phosphate [cytosol]

725. D-mannose transport via PEP:Pyr PTS, periplasmatic
   D-Mannose [periplasm] + Phosphoenolpyruvate [cytosol] -> D-Mannose 6-phosphate [cytosol] + Pyruvate [cytosol]

726. Midazolam-Glucuronide diffusion extracellular to periplasm
   Midazolam-Glucuronide [extracellular space] <-> Midazolam-Glucuronide [periplasm]

727. Glucuronate transport in via proton symport Midazolam-glucuronide, periplasmatic
   H+ [periplasm] + Midazolam-Glucuronide [periplasm] -> H+ [cytosol] + Midazolam-Glucuronide [cytosol]

728. Midazolam Glucuronide diffusion extracellular to periplasm
   Midazolam Glucuronide [extracellular space] <-> Midazolam Glucuronide [periplasm]

729. Glucuronate transport in via proton symport Midazolam Glucuronide, periplasmatic
   H+ [periplasm] + Midazolam Glucuronide [periplasm] -> H+ [cytosol] + Midazolam Glucuronide [cytosol]

730. beta-glucuronidase reaction product export Midazolam, periplasmatic
   Midazolam [cytosol] -> Midazolam [periplasm]

731. Midazolam diffusion extracellular to periplasm
   Midazolam [extracellular space] <-> Midazolam [periplasm]

732. methanol diffusion extracellular to periplasm
   methanol [extracellular space] <-> methanol [periplasm]

733. Methanol Diffusion, periplasmatic
   methanol [periplasm] <-> methanol [cytosol]

734. L-methionyl-L-alanine diffusion extracellular to periplasm
   L-methionyl-L-alanine [extracellular space] <-> L-methionyl-L-alanine [periplasm]

735. L-methionyl-L-alanine transport via ABC system, periplasmatic
   ATP [cytosol] + H2O [cytosol] + L-methionyl-L-alanine [periplasm] -> ADP [cytosol] + H+ [cytosol] + L-methionyl-L-alanine [cytosol] + phosphate [cytosol]

736. L-methionine-R-sulfoxide diffusion extracellular to periplasm
   L-methionine-R-sulfoxide [extracellular space] <-> L-methionine-R-sulfoxide [periplasm]

737. L-methionine R-oxide transport via ABC system, periplasmatic
   ATP [cytosol] + H2O [cytosol] + L-methionine-R-sulfoxide [periplasm] -> ADP [cytosol] + H+ [cytosol] + L-methionine-R-sulfoxide [cytosol] + phosphate [cytosol]

738. L-Methionine Sulfoxide diffusion extracellular to periplasm
   L-Methionine Sulfoxide [extracellular space] <-> L-Methionine Sulfoxide [periplasm]

739. L-methionine S-oxide transport via ABC system, periplasmatic
   ATP [cytosol] + H2O [cytosol] + L-Methionine Sulfoxide [periplasm] -> ADP [cytosol] + H+ [cytosol] + L-Methionine Sulfoxide [cytosol] + phosphate [cytosol]

740. D-Methionine diffusion extracellular to periplasm
   D-Methionine [extracellular space] <-> D-Methionine [periplasm]

741. D-methionine transport via ABC system, periplasmatic
   ATP [cytosol] + H2O [cytosol] + D-Methionine [periplasm] -> ADP [cytosol] + H+ [cytosol] + D-Methionine [cytosol] + phosphate [cytosol]

742. L-methionine diffusion extracellular to periplasm
   L-methionine [extracellular space] <-> L-methionine [periplasm]

743. L-methionine transport via ABC system, periplasmatic
   ATP [cytosol] + H2O [cytosol] + L-methionine [periplasm] -> ADP [cytosol] + H+ [cytosol] + L-methionine [cytosol] + phosphate [cytosol]

744. magnesium diffusion extracellular to periplasm
   magnesium [extracellular space] <-> magnesium [periplasm]

745. magnesium transport via ABC system, periplasmatic
   ATP [cytosol] + H2O [cytosol] + magnesium [periplasm] -> ADP [cytosol] + H+ [cytosol] + magnesium [cytosol] + phosphate [cytosol]

746. magnesium transport in/out via permease (no H+), periplasmatic
   magnesium [cytosol] <-> magnesium [periplasm]

747. Misonidazole Glucuronide diffusion extracellular to periplasm
   Misonidazole Glucuronide [extracellular space] <-> Misonidazole Glucuronide [periplasm]

748. Glucuronate transport in via proton symport Misonidazole Glucuronide, periplasmatic
   H+ [periplasm] + Misonidazole Glucuronide [periplasm] -> H+ [cytosol] + Misonidazole Glucuronide [cytosol]

749. beta-glucuronidase reaction product export Misonidazole, periplasmatic
   Misonidazole [cytosol] -> Misonidazole [periplasm]

750. Misonidazole diffusion extracellular to periplasm
   Misonidazole [extracellular space] <-> Misonidazole [periplasm]

751. Menaquinone Secretion/ Uptake (Menaquinone 8), periplasmatic
   Menaquinone 8 [cytosol] <-> Menaquinone 8 [periplasm]

752. Menaquinone 8 diffusion extracellular to periplasm
   Menaquinone 8 [extracellular space] <-> Menaquinone 8 [periplasm]

753. Mn2+ diffusion extracellular to periplasm
   Mn2+ [extracellular space] <-> Mn2+ [periplasm]

754. manganese transport via ABC system, periplasmatic
   ATP [cytosol] + H2O [cytosol] + Mn2+ [periplasm] -> ADP [cytosol] + H+ [cytosol] + Mn2+ [cytosol] + phosphate [cytosol]

755. manganese transport in via proton symport, periplasmatic
   H+ [periplasm] + Mn2+ [periplasm] -> H+ [cytosol] + Mn2+ [cytosol]

756. D-Mannitol diffusion extracellular to periplasm
   D-Mannitol [extracellular space] <-> D-Mannitol [periplasm]

757. mannitol transport via PEP:Pyr PTS, periplasmatic
   D-Mannitol [periplasm] + Phosphoenolpyruvate [cytosol] -> D-Mannitol 1-phosphate [cytosol] + Pyruvate [cytosol]

758. 3-(n-Morpholino)Propanesulfonic Acid diffusion extracellular to periplasm
   3-(n-Morpholino)Propanesulfonic Acid [extracellular space] <-> 3-(n-Morpholino)Propanesulfonic Acid [periplasm]

759. MOPS transport via ABC system, periplasmatic
   ATP [cytosol] + H2O [cytosol] + 3-(n-Morpholino)Propanesulfonic Acid [periplasm] -> ADP [cytosol] + H+ [cytosol] + 3-(n-Morpholino)Propanesulfonic Acid [cytosol] + phosphate [cytosol]

760. Menaquinone 7 secretion, periplasmatic
   Menaquinone 7 [cytosol] -> Menaquinone 7 [periplasm]

761. Menaquinone 7 diffusion extracellular to periplasm
   Menaquinone 7 [extracellular space] <-> Menaquinone 7 [periplasm]

762. Morphine 3-Glucuronide diffusion extracellular to periplasm
   Morphine 3-Glucuronide [extracellular space] <-> Morphine 3-Glucuronide [periplasm]

763. Glucuronate transport in via proton symport Morphine 3-Glucuronide, periplasmatic
   H+ [periplasm] + Morphine 3-Glucuronide [periplasm] -> H+ [cytosol] + Morphine 3-Glucuronide [cytosol]

764. Morphine 6-Glucuronide diffusion extracellular to periplasm
   Morphine 6-Glucuronide [extracellular space] <-> Morphine 6-Glucuronide [periplasm]

765. Glucuronate transport in via proton symport Morphine 6-Glucuronide, periplasmatic
   H+ [periplasm] + Morphine 6-Glucuronide [periplasm] -> H+ [cytosol] + Morphine 6-Glucuronide [cytosol]

766. beta-glucuronidase reaction product export Morphine, periplasmatic
   Morphine [cytosol] -> Morphine [periplasm]

767. Morphine diffusion extracellular to periplasm
   Morphine [extracellular space] <-> Morphine [periplasm]

768. methanesulfonate diffusion extracellular to periplasm
   methanesulfonate [extracellular space] <-> methanesulfonate [periplasm]

769. methanesulfonate transport via ABC system (periplasm), periplasmatic
   ATP [cytosol] + H2O [cytosol] + methanesulfonate [periplasm] -> ADP [cytosol] + H+ [cytosol] + methanesulfonate [cytosol] + phosphate [cytosol]

770. Transport of Thf, Extracellular , periplasmatic
   5-Methyltetrahydrofolate [cytosol] -> 5-Methyltetrahydrofolate [periplasm]

771. Metronidazole Beta-D-Glucuronide diffusion extracellular to periplasm
   Metronidazole Beta-D-Glucuronide [extracellular space] <-> Metronidazole Beta-D-Glucuronide [periplasm]

772. Glucuronate transport in via proton symport Metronidazole Beta-D-Glucuronide, periplasmatic
   H+ [periplasm] + Metronidazole Beta-D-Glucuronide [periplasm] -> H+ [cytosol] + Metronidazole Beta-D-Glucuronide [cytosol]

773. beta-glucuronidase reaction product export Metronidazole, periplasmatic
   Metronidazole [cytosol] -> Metronidazole [periplasm]

774. Metronidazole diffusion extracellular to periplasm
   Metronidazole [extracellular space] <-> Metronidazole [periplasm]

775. Sodium diffusion extracellular to periplasm
   Sodium [extracellular space] <-> Sodium [periplasm]

776. Nicotinic acid transport by proton symport reversible, periplasmatic
   H+ [cytosol] + Nicotinate [cytosol] <-> H+ [periplasm] + Nicotinate [periplasm]

777. Nicotinate diffusion extracellular to periplasm
   Nicotinate [extracellular space] <-> Nicotinate [periplasm]

778. Sodium Proton Antiporter (H:Na Is 1:1), periplasmatic
   H+ [periplasm] + Sodium [cytosol] <-> H+ [cytosol] + Sodium [periplasm]

779. Nicotinamide transport by proton symport reversible, periplasmatic
   H+ [cytosol] + Nicotinamide [cytosol] <-> H+ [periplasm] + Nicotinamide [periplasm]

780. Nicotinamide diffusion extracellular to periplasm
   Nicotinamide [extracellular space] <-> Nicotinamide [periplasm]

781. Transport of Ammonium ion, periplasmatic
   Ammonium [periplasm] <-> Ammonium [cytosol]

782. Ammonium diffusion extracellular to periplasm
   Ammonium [extracellular space] <-> Ammonium [periplasm]

783. NMN diffusion extracellular to periplasm
   NMN [extracellular space] <-> NMN [periplasm]

784. NMN permease, periplasmatic
   NMN [periplasm] -> NMN [cytosol]

785. Nitrite diffusion extracellular to periplasm
   Nitrite [extracellular space] <-> Nitrite [periplasm]

786. nitrite transport in via proton symport, irreversible, periplasmatic
   H+ [periplasm] + Nitrite [periplasm] -> H+ [cytosol] + Nitrite [cytosol]

787. nitrate transport in via nitrite antiport, periplasmatic
   Nitrite [cytosol] + Nitrate [periplasm] -> Nitrite [periplasm] + Nitrate [cytosol]

788. Nitrate diffusion extracellular to periplasm
   Nitrate [extracellular space] <-> Nitrate [periplasm]

789. nitrate transport via ABC system, periplasmatic, EC 3.6.3.26
   ATP [cytosol] + H2O [cytosol] + Nitrate [periplasm] -> ADP [cytosol] + H+ [cytosol] + Nitrate [cytosol] + phosphate [cytosol]

790. nitrate transport in via proton symport, periplasmatic
   H+ [periplasm] + Nitrate [periplasm] -> H+ [cytosol] + Nitrate [cytosol]

791. Nisoldipine (M5) Glucuronide diffusion extracellular to periplasm
   Nisoldipine (M5) Glucuronide [extracellular space] <-> Nisoldipine (M5) Glucuronide [periplasm]

792. Glucuronate transport in via proton symport Nisoldipine (M5) Glucuronide, periplasmatic
   H+ [periplasm] + Nisoldipine (M5) Glucuronide [periplasm] -> H+ [cytosol] + Nisoldipine (M5) Glucuronide [cytosol]

793. beta-glucuronidase reaction product export Nisoldipine (M5), periplasmatic
   Nisoldipine (M5) [cytosol] -> Nisoldipine (M5) [periplasm]

794. Nisoldipine (M5) diffusion extracellular to periplasm
   Nisoldipine (M5) [extracellular space] <-> Nisoldipine (M5) [periplasm]

795. Norverapamil Glucuronide diffusion extracellular to periplasm
   Norverapamil Glucuronide [extracellular space] <-> Norverapamil Glucuronide [periplasm]

796. Glucuronate transport in via proton symport Norverapamil Glucuronide, periplasmatic
   H+ [periplasm] + Norverapamil Glucuronide [periplasm] -> H+ [cytosol] + Norverapamil Glucuronide [cytosol]

797. Norverapamil diffusion extracellular to periplasm
   Norverapamil [extracellular space] <-> Norverapamil [periplasm]

798. N-Hydroxylated Phenacetin Glucuronide diffusion extracellular to periplasm
   N-Hydroxylated Phenacetin Glucuronide [extracellular space] <-> N-Hydroxylated Phenacetin Glucuronide [periplasm]

799. Glucuronate transport in via proton symport N-Hydroxylated Phenacetin Glucuronide, periplasmatic
   N-Hydroxylated Phenacetin Glucuronide [periplasm] + H+ [periplasm] -> N-Hydroxylated Phenacetin Glucuronide [cytosol] + H+ [cytosol]

800. beta-glucuronidase reaction product export N-Hydroxylated Phenacetin, periplasmatic
   N-Hydroxylated Phenacetin [cytosol] -> N-Hydroxylated Phenacetin [periplasm]

801. N-Hydroxylated Phenacetin diffusion extracellular to periplasm
   N-Hydroxylated Phenacetin [extracellular space] <-> N-Hydroxylated Phenacetin [periplasm]

802. O2 transport in via diffusion, periplasmatic
   O2 [periplasm] -> O2 [cytosol]

803. O2 diffusion extracellular to periplasm
   O2 [extracellular space] <-> O2 [periplasm]

804. octadecanoate (n-C18:0) diffusion extracellular to periplasm
   octadecanoate (n-C18:0) [extracellular space] <-> octadecanoate (n-C18:0) [periplasm]

805. Octadecanoate transport via proton symport, periplasmatic
   H+ [periplasm] + octadecanoate (n-C18:0) [periplasm] -> H+ [cytosol] + octadecanoate (n-C18:0) [cytosol]

806. O-Desmethylepigalantamine Glucuronide diffusion extracellular to periplasm
   O-Desmethylepigalantamine Glucuronide [extracellular space] <-> O-Desmethylepigalantamine Glucuronide [periplasm]

807. Glucuronate transport in via proton symport O-Desmethylepigalantamine Glucuronide, periplasmatic
   H+ [periplasm] + O-Desmethylepigalantamine Glucuronide [periplasm] -> H+ [cytosol] + O-Desmethylepigalantamine Glucuronide [cytosol]

808. beta-glucuronidase reaction product export O-Desmethylepigalantamine, periplasmatic
   O-Desmethylepigalantamine [cytosol] -> O-Desmethylepigalantamine [periplasm]

809. O-Desmethylepigalantamine diffusion extracellular to periplasm
   O-Desmethylepigalantamine [extracellular space] <-> O-Desmethylepigalantamine [periplasm]

810. O-Desmethylgalantamine Glucuronide diffusion extracellular to periplasm
   O-Desmethylgalantamine Glucuronide [extracellular space] <-> O-Desmethylgalantamine Glucuronide [periplasm]

811. Glucuronate transport in via proton symport O-Desmethylgalantamine Glucuronide, periplasmatic
   H+ [periplasm] + O-Desmethylgalantamine Glucuronide [periplasm] -> H+ [cytosol] + O-Desmethylgalantamine Glucuronide [cytosol]

812. beta-glucuronidase reaction product export O-Desmethylgalantamine, periplasmatic
   O-Desmethylgalantamine [cytosol] -> O-Desmethylgalantamine [periplasm]

813. O-Desmethylgalantamine diffusion extracellular to periplasm
   O-Desmethylgalantamine [extracellular space] <-> O-Desmethylgalantamine [periplasm]

814. Etravarine Monohydroxylated Glucuronide (M7) diffusion extracellular to periplasm
   Etravarine Monohydroxylated Glucuronide (M7) [extracellular space] <-> Etravarine Monohydroxylated Glucuronide (M7) [periplasm]

815. Glucuronate transport in via proton symport Etravarine Monohydroxylated Glucuronide (M7), periplasmatic
   H+ [periplasm] + Etravarine Monohydroxylated Glucuronide (M7) [periplasm] -> H+ [cytosol] + Etravarine Monohydroxylated Glucuronide (M7) [cytosol]

816. beta-glucuronidase reaction product export Etravarine Monohydroxylated (M1  M2  M3), periplasmatic
   Etravarine Monohydroxylated (M1, M2, M3) [cytosol] -> Etravarine Monohydroxylated (M1, M2, M3) [periplasm]

817. Etravarine Monohydroxylated (M1, M2, M3) diffusion extracellular to periplasm
   Etravarine Monohydroxylated (M1, M2, M3) [extracellular space] <-> Etravarine Monohydroxylated (M1, M2, M3) [periplasm]

818. Phenobarbital O-Glucuronide diffusion extracellular to periplasm
   Phenobarbital O-Glucuronide [extracellular space] <-> Phenobarbital O-Glucuronide [periplasm]

819. Glucuronate transport in via proton symport Phenobarbital O-Glucuronide, periplasmatic
   H+ [periplasm] + Phenobarbital O-Glucuronide [periplasm] -> H+ [cytosol] + Phenobarbital O-Glucuronide [cytosol]

820. beta-glucuronidase reaction product export P-Hydroxyphenobarbital, periplasmatic
   P-Hydroxyphenobarbital [cytosol] -> P-Hydroxyphenobarbital [periplasm]

821. P-Hydroxyphenobarbital diffusion extracellular to periplasm
   P-Hydroxyphenobarbital [extracellular space] <-> P-Hydroxyphenobarbital [periplasm]

822. Oxalate secretion by diffusion, periplasmatic
   oxalate(2-) [cytosol] -> oxalate(2-) [periplasm]

823. oxalate(2-) diffusion extracellular to periplasm
   oxalate(2-) [extracellular space] <-> oxalate(2-) [periplasm]

824. phenylacetate diffusion extracellular to periplasm
   phenylacetate [extracellular space] <-> phenylacetate [periplasm]

825. phenylacetate transport in via proton symporter, periplasmatic
   H+ [periplasm] + phenylacetate [periplasm] <-> H+ [cytosol] + phenylacetate [cytosol]

826. Lead diffusion extracellular to periplasm
   Lead [extracellular space] <-> Lead [periplasm]

827. Lead (Pb+2) ABC transporter, periplasmatic
   ATP [cytosol] + H2O [cytosol] + Lead [cytosol] -> ADP [cytosol] + H+ [cytosol] + Lead [periplasm] + phosphate [cytosol]

828. p-Cresol diffusion extracellular to periplasm
   p-Cresol [extracellular space] <-> p-Cresol [periplasm]

829. p-cresol transport via proton symport, periplasmatic
   H+ [periplasm] + p-Cresol [periplasm] <-> H+ [cytosol] + p-Cresol [cytosol]

830. Protoheme diffusion extracellular to periplasm
   Protoheme [extracellular space] <-> Protoheme [periplasm]

831. Heme transport via ABC system, periplasmatic
   ATP [cytosol] + H2O [cytosol] + Protoheme [periplasm] -> ADP [cytosol] + H+ [cytosol] + Protoheme [cytosol] + phosphate [cytosol]

832. L-phenylalanine diffusion extracellular to periplasm
   L-phenylalanine [extracellular space] <-> L-phenylalanine [periplasm]

833. L-phenylalanine transport via proton symport, periplasmatic
   H+ [periplasm] + L-phenylalanine [periplasm] -> H+ [cytosol] + L-phenylalanine [cytosol]

834. Transport of L-Phenylalanine  via Diffusion, periplasmatic
   L-phenylalanine [periplasm] <-> L-phenylalanine [cytosol]

835. 3-(3-Hydroxyphenyl)Propionate Glucuronide diffusion extracellular to periplasm
   3-(3-Hydroxyphenyl)Propionate Glucuronide [extracellular space] <-> 3-(3-Hydroxyphenyl)Propionate Glucuronide [periplasm]

836. Glucuronate transport in via proton symport 3-(3-Hydroxyphenyl)Propionate Glucuronide, periplasmatic
   H+ [periplasm] + 3-(3-Hydroxyphenyl)Propionate Glucuronide [periplasm] -> H+ [cytosol] + 3-(3-Hydroxyphenyl)Propionate Glucuronide [cytosol]

837. beta-glucuronidase reaction product export 3-(3-hydroxyphenyl)propionate, periplasmatic
   p-hydroxyphenylpropionic acid [cytosol] -> p-hydroxyphenylpropionic acid [periplasm]

838. p-hydroxyphenylpropionic acid diffusion extracellular to periplasm
   p-hydroxyphenylpropionic acid [extracellular space] <-> p-hydroxyphenylpropionic acid [periplasm]

839. Phenacetin Glucuronide diffusion extracellular to periplasm
   Phenacetin Glucuronide [extracellular space] <-> Phenacetin Glucuronide [periplasm]

840. Glucuronate transport in via proton symport Phenacetin Glucuronide, periplasmatic
   H+ [periplasm] + Phenacetin Glucuronide [periplasm] -> H+ [cytosol] + Phenacetin Glucuronide [cytosol]

841. Pimelate diffusion extracellular to periplasm
   Pimelate [extracellular space] <-> Pimelate [periplasm]

842. pimelate transport via diffusion, reversible, periplasmatic
   Pimelate [periplasm] <-> Pimelate [cytosol]

843. phosphate transport via ABC system, periplasmatic
   ATP [cytosol] + H2O [cytosol] + phosphate [periplasm] -> ADP [cytosol] + H+ [cytosol] + 2 phosphate [cytosol]

844. PIt6b irreversible, periplasmatic
   H+ [periplasm] + phosphate [periplasm] -> H+ [cytosol] + phosphate [cytosol]

845. PIt7ir, periplasmatic
   3 Sodium [periplasm] + phosphate [periplasm] -> 3 Sodium [cytosol] + phosphate [cytosol]

846. hydrogenphosphate diffusion extracellular to periplasm
   phosphate [extracellular space] <-> phosphate [periplasm]

847. (R)-Pantothenate diffusion extracellular to periplasm
   (R)-Pantothenate [extracellular space] <-> (R)-Pantothenate [periplasm]

848. Pantothenate sodium symporter, periplasmatic
   Sodium [periplasm] + (R)-Pantothenate [periplasm] -> Sodium [cytosol] + (R)-Pantothenate [cytosol]

849. Propionate transport via proton symport reversible, periplasmatic
   H+ [cytosol] + Propionate [cytosol] <-> H+ [periplasm] + Propionate [periplasm]

850. propionate diffusion extracellular to periplasm
   Propionate [extracellular space] <-> Propionate [periplasm]

851. Diphosphate exporter, periplasmatic
   Diphosphate [cytosol] -> Diphosphate [periplasm]

852. Diphosphate diffusion extracellular to periplasm
   Diphosphate [extracellular space] <-> Diphosphate [periplasm]

853. Phenylpropanoate diffusion extracellular to periplasm
   Phenylpropanoate [extracellular space] <-> Phenylpropanoate [periplasm]

854. 3-phenylpropionate transport via proton symport, reversible, periplasmatic
   H+ [periplasm] + Phenylpropanoate [periplasm] <-> H+ [cytosol] + Phenylpropanoate [cytosol]

855. Probenecid Acyl Beta-D-Glucuronide diffusion extracellular to periplasm
   Probenecid Acyl Beta-D-Glucuronide [extracellular space] <-> Probenecid Acyl Beta-D-Glucuronide [periplasm]

856. Glucuronate transport in via proton symport Probenecid Acyl Beta-D-Glucuronide, periplasmatic
   H+ [periplasm] + Probenecid Acyl Beta-D-Glucuronide [periplasm] -> H+ [cytosol] + Probenecid Acyl Beta-D-Glucuronide [cytosol]

857. beta-glucuronidase reaction product export Probenecid, periplasmatic
   Probenecid [cytosol] -> Probenecid [periplasm]

858. Probenecid diffusion extracellular to periplasm
   Probenecid [extracellular space] <-> Probenecid [periplasm]

859. Prontosil Glucuronide diffusion extracellular to periplasm
   Prontosil Glucuronide [extracellular space] <-> Prontosil Glucuronide [periplasm]

860. Glucuronate transport in via proton symport Prontosil Glucuronide, periplasmatic
   H+ [periplasm] + Prontosil Glucuronide [periplasm] -> H+ [cytosol] + Prontosil Glucuronide [cytosol]

861. beta-glucuronidase reaction product export Prontosil, periplasmatic
   Prontosil [cytosol] -> Prontosil [periplasm]

862. Prontosil diffusion extracellular to periplasm
   Prontosil [extracellular space] <-> Prontosil [periplasm]

863. Propranolol Glucuronide diffusion extracellular to periplasm
   Propranolol Glucuronide [extracellular space] <-> Propranolol Glucuronide [periplasm]

864. Glucuronate transport in via proton symport Propranolol Glucuronide, periplasmatic
   H+ [periplasm] + Propranolol Glucuronide [periplasm] -> H+ [cytosol] + Propranolol Glucuronide [cytosol]

865. beta-glucuronidase reaction product export Propranolol, periplasmatic
   Propranolol [cytosol] -> Propranolol [periplasm]

866. Propranolol diffusion extracellular to periplasm
   Propranolol [extracellular space] <-> Propranolol [periplasm]

867. L-proline diffusion extracellular to periplasm
   L-proline [extracellular space] <-> L-proline [periplasm]

868. Transport of Proline via Pat4, periplasmatic
   L-proline [periplasm] <-> L-proline [cytosol]

869. L-proline transport via ABC system, periplasmatic
   ATP [cytosol] + H2O [cytosol] + L-proline [periplasm] -> ADP [cytosol] + H+ [cytosol] + phosphate [cytosol] + L-proline [cytosol]

870. L proline transport in via proton symport, periplasmatic
   H+ [periplasm] + L-proline [periplasm] -> H+ [cytosol] + L-proline [cytosol]

871. Na+/Proline-L Symporter, periplasmatic
   Sodium [periplasm] + L-proline [periplasm] -> Sodium [cytosol] + L-proline [cytosol]

872. Paroxetine Mii Glucuronide diffusion extracellular to periplasm
   Paroxetine Mii Glucuronide [extracellular space] <-> Paroxetine Mii Glucuronide [periplasm]

873. Glucuronate transport in via proton symport Paroxetine Mii Glucuronide, periplasmatic
   H+ [periplasm] + Paroxetine Mii Glucuronide [periplasm] -> H+ [cytosol] + Paroxetine Mii Glucuronide [cytosol]

874. beta-glucuronidase reaction product export Paroxetine Mii, periplasmatic
   Paroxetine Mii [cytosol] -> Paroxetine Mii [periplasm]

875. Paroxetine Mii diffusion extracellular to periplasm
   Paroxetine Mii [extracellular space] <-> Paroxetine Mii [periplasm]

876. Paroxetine Mi Glucuronide diffusion extracellular to periplasm
   Paroxetine Mi Glucuronide [extracellular space] <-> Paroxetine Mi Glucuronide [periplasm]

877. Glucuronate transport in via proton symport Paroxetine Mi Glucuronide, periplasmatic
   H+ [periplasm] + Paroxetine Mi Glucuronide [periplasm] -> H+ [cytosol] + Paroxetine Mi Glucuronide [cytosol]

878. beta-glucuronidase reaction product export Paroxetine Mi, periplasmatic
   Paroxetine Mi [cytosol] -> Paroxetine Mi [periplasm]

879. Paroxetine Mi diffusion extracellular to periplasm
   Paroxetine Mi [extracellular space] <-> Paroxetine Mi [periplasm]

880. pitavastatin-glucuronide diffusion extracellular to periplasm
   pitavastatin-glucuronide [extracellular space] <-> pitavastatin-glucuronide [periplasm]

881. Glucuronate transport in via proton symport pitavastatin-glucuronide, periplasmatic
   H+ [periplasm] + pitavastatin-glucuronide [periplasm] -> H+ [cytosol] + pitavastatin-glucuronide [cytosol]

882. beta-glucuronidase reaction product export pitavastatin, periplasmatic
   pitavastatin [cytosol] -> pitavastatin [periplasm]

883. pitavastatin diffusion extracellular to periplasm
   pitavastatin [extracellular space] <-> pitavastatin [periplasm]

884. pravastatin glucuronide diffusion extracellular to periplasm
   pravastatin glucuronide [extracellular space] <-> pravastatin glucuronide [periplasm]

885. Glucuronate transport in via proton symport pravastatin glucuronide, periplasmatic
   H+ [periplasm] + pravastatin glucuronide [periplasm] -> H+ [cytosol] + pravastatin glucuronide [cytosol]

886. beta-glucuronidase reaction product export pravastatin, periplasmatic
   pravastatin [cytosol] -> pravastatin [periplasm]

887. pravastatin diffusion extracellular to periplasm
   pravastatin [extracellular space] <-> pravastatin [periplasm]

888. Pyridoxamine diffusion extracellular to periplasm
   Pyridoxamine [extracellular space] <-> Pyridoxamine [periplasm]

889. Pyridoxamine transport via ECF transporter, periplasmatic
   ATP [cytosol] + H2O [cytosol] + Pyridoxamine [periplasm] -> ADP [cytosol] + H+ [cytosol] + phosphate [cytosol] + Pyridoxamine [cytosol]

890. Pyridoxine diffusion extracellular to periplasm
   Pyridoxine [extracellular space] <-> Pyridoxine [periplasm]

891. Pyridoxine transport via ECF transporter, periplasmatic
   ATP [cytosol] + H2O [cytosol] + Pyridoxine [periplasm] -> ADP [cytosol] + H+ [cytosol] + phosphate [cytosol] + Pyridoxine [cytosol]

892. Pyridoxal diffusion extracellular to periplasm
   Pyridoxal [extracellular space] <-> Pyridoxal [periplasm]

893. Pyridoxal transport via ECF transporter, periplasmatic
   ATP [cytosol] + H2O [cytosol] + Pyridoxal [periplasm] -> ADP [cytosol] + H+ [cytosol] + phosphate [cytosol] + Pyridoxal [cytosol]

894. Lactam N-Glucuronide Of R406 diffusion extracellular to periplasm
   Lactam N-Glucuronide Of R406 [extracellular space] <-> Lactam N-Glucuronide Of R406 [periplasm]

895. Glucuronate transport in via proton symport Lactam N-Glucuronide Of R406, periplasmatic
   H+ [periplasm] + Lactam N-Glucuronide Of R406 [periplasm] -> H+ [cytosol] + Lactam N-Glucuronide Of R406 [cytosol]

896. beta-glucuronidase reaction product export R406, periplasmatic
   R406 [cytosol] -> R406 [periplasm]

897. R406 diffusion extracellular to periplasm
   R406 [extracellular space] <-> R406 [periplasm]

898. Glucuronide R529 diffusion extracellular to periplasm
   Glucuronide R529 [extracellular space] <-> Glucuronide R529 [periplasm]

899. Glucuronate transport in via proton symport Glucuronide R529, periplasmatic
   H+ [periplasm] + Glucuronide R529 [periplasm] -> H+ [cytosol] + Glucuronide R529 [cytosol]

900. beta-glucuronidase reaction product export R529, periplasmatic
   R529 [cytosol] -> R529 [periplasm]

901. R529 diffusion extracellular to periplasm
   R529 [extracellular space] <-> R529 [periplasm]

902. R788 (Fostamatinib) diffusion extracellular to periplasm
   R788 (Fostamatinib) [extracellular space] <-> R788 (Fostamatinib) [periplasm]

903. regorafenib-N-?î?Ö-glucuronide diffusion extracellular to periplasm
   regorafenib-N-ß-glucuronide [extracellular space] <-> regorafenib-N-ß-glucuronide [periplasm]

904. Glucuronate transport in via proton symport regorafenib-glucuronide, periplasmatic
   H+ [periplasm] + regorafenib-N-ß-glucuronide [periplasm] -> H+ [cytosol] + regorafenib-N-ß-glucuronide [cytosol]

905. beta-glucuronidase reaction product export regorafenib, periplasmatic
   Regorafenib [cytosol] -> Regorafenib [periplasm]

906. Regorafenib diffusion extracellular to periplasm
   Regorafenib [extracellular space] <-> Regorafenib [periplasm]

907. Repaglinide Acyl-Beta-D-Glucuronide diffusion extracellular to periplasm
   Repaglinide Acyl-Beta-D-Glucuronide [extracellular space] <-> Repaglinide Acyl-Beta-D-Glucuronide [periplasm]

908. Glucuronate transport in via proton symport Repaglinide Acyl-Beta-D-Glucuronide, periplasmatic
   H+ [periplasm] + Repaglinide Acyl-Beta-D-Glucuronide [periplasm] -> H+ [cytosol] + Repaglinide Acyl-Beta-D-Glucuronide [cytosol]

909. beta-glucuronidase reaction product export Repaglinide, periplasmatic
   Repaglinide [cytosol] -> Repaglinide [periplasm]

910. Repaglinide diffusion extracellular to periplasm
   Repaglinide [extracellular space] <-> Repaglinide [periplasm]

911. Riboflavin diffusion extracellular to periplasm
   Riboflavin [extracellular space] <-> Riboflavin [periplasm]

912. riboflavin transport in via proton symport reversible, periplasmatic
   H+ [periplasm] + Riboflavin [periplasm] <-> H+ [cytosol] + Riboflavin [cytosol]

913. D-ribose diffusion extracellular to periplasm
   D-ribose [extracellular space] <-> D-ribose [periplasm]

914. D-ribose transport via ABC system, periplasmatic, EC 3.6.3.17
   ATP [cytosol] + H2O [cytosol] + D-ribose [periplasm] -> ADP [cytosol] + H+ [cytosol] + phosphate [cytosol] + D-ribose [cytosol]

915. D-ribose transport out via ABC system, periplasmatic
   ATP [cytosol] + H2O [cytosol] + D-ribose [cytosol] -> ADP [cytosol] + H+ [cytosol] + phosphate [cytosol] + D-ribose [periplasm]

916. L-Rhamnose diffusion extracellular to periplasm
   L-Rhamnose [extracellular space] <-> L-Rhamnose [periplasm]

917. L-rhamnose transport via proton symport, periplasmatic
   H+ [periplasm] + L-Rhamnose [periplasm] <-> H+ [cytosol] + L-Rhamnose [cytosol]

918. SKF 104557 Carbamyl Glucuronide diffusion extracellular to periplasm
   SKF 104557 Carbamyl Glucuronide [extracellular space] <-> SKF 104557 Carbamyl Glucuronide [periplasm]

919. Glucuronate transport in via proton symport SKF 104557 Carbamyl Glucuronide, periplasmatic
   H+ [periplasm] + SKF 104557 Carbamyl Glucuronide [periplasm] -> H+ [cytosol] + SKF 104557 Carbamyl Glucuronide [cytosol]

920. beta-glucuronidase reaction product export SKF 104557  (N-Despropyl Ropinirole), periplasmatic
   SKF 104557 (N-Despropyl Ropinirole) [cytosol] -> SKF 104557 (N-Despropyl Ropinirole) [periplasm]

921. SKF 104557  (N-Despropyl Ropinirole) diffusion extracellular to periplasm
   SKF 104557 (N-Despropyl Ropinirole) [extracellular space] <-> SKF 104557 (N-Despropyl Ropinirole) [periplasm]